Model Exported from COBRA Toolbox (Ampholyt/ppa-yli-comparison): Methionine Metabolism
Organism: Yarrowia lipolytica CLIB122
16 reactions and 13 genes.

1. cystathione b lyase peroxisomal (CYSTLp), EC 4.4.1.8
   H2O + L_Cystathionine → L_Homocysteine + Ammonium + Pyruvate  (peroxisome)
   Genes: COBRAProtein233

2. homoserine O trans acetylase (HSERTA), EC 2.3.1.31
   Acetyl_CoA + L_Homoserine ⇌ Coenzyme_A + O Acetyl L homoserine  (cytoplasm)
   Genes: COBRAProtein228 and COBRAProtein347

3. O acetylhomoserine thiol lyase (AHSERL), EC 2.5.1.49
   O Acetyl L homoserine + Methanethiol → H + Acetate + L_Methionine  (cytoplasm)
   Genes: COBRAProtein334

4. methionine adenosyltransferase (METAT), EC 2.5.1.6
   H2O + ATP + L_Methionine → Phosphate + Diphosphate + S Adenosyl L methionine  (cytoplasm)
   Genes: COBRAProtein107

5. diphthine synthase (DIPS), EC 2.1.1.98
   S Adenosyl L methionine + 2 3 Carboxy 3 aminopropyl L histidine → H + S Adenosyl L homocysteine + 2 3 Carboxy 3 methylammonio propyl L histidine  (cytoplasm)
   Genes: COBRAProtein582

6. adenosylhomocysteinase (AHCi), EC 3.3.1.1
   H2O + S Adenosyl L homocysteine → Adenosine + L_Homocysteine  (cytoplasm)
   Genes: COBRAProtein566

7. 5 methyltetrahydropteroyltriglutamate homocysteine S methyltransferase (MHPGLUT), EC 2.1.1.14
   L_Homocysteine + 5 Methyltetrahydropteroyltri L glutamate → L_Methionine + Tetrahydropteroyltri L glutamate  (cytoplasm)
   Genes: COBRAProtein396

8. Methionyl tRNA synthetase (METTRS), EC 6.1.1.10
   ATP + L_Methionine + tRNA Met → AMP + Diphosphate + L Methionyl tRNA Met  (cytoplasm)
   Genes: COBRAProtein247 and COBRAProtein631

9. methionine synthase (METS), EC 2.1.1.13
   5_Methyltetrahydrofolate + L_Homocysteine → H + L_Methionine + 5 6 7 8 Tetrahydrofolate  (cytoplasm)
   Genes: COBRAProtein396

10. O acetylhomoserine thiol lyase (AHSERL2), EC 2.5.1.49
   O Acetyl L homoserine + Hydrogen_sulfide → H + Acetate + L_Homocysteine  (cytoplasm)
   Genes: COBRAProtein334

11. metb1 (METB1), EC 2.5.1.48
   O Acetyl L homoserine + L_Cysteine → H + Acetate + L_Cystathionine  (cytoplasm)
   Genes: COBRAProtein302

12. cystathionine g lyase (CYSTGL), EC 4.4.1.1
   H2O + L_Cystathionine → Ammonium + L_Cysteine + 2_Oxobutanoate  (cytoplasm)
   Genes: COBRAProtein538

13. O succinylhomoserine lyase elimination reversible (SHSL4r), EC 2.5.1.48, 4.2.99.9, 4.3.1
   H2O + O Succinyl L homoserine ⇌ H + Ammonium + 2_Oxobutanoate + Succinate  (cytoplasm)
   Genes: COBRAProtein218 or COBRAProtein302

14. O succinylhomoserine lyase L cysteine (SHSL1), EC 2.5.1.48
   L_Cysteine + O Succinyl L homoserine → H + L_Cystathionine + Succinate  (cytoplasm)
   Genes: COBRAProtein218 or COBRAProtein302

15. cystathionine b lyase (CYSTL), EC 4.4.1.8
   H2O + L_Cystathionine → Pyruvate + L_Homocysteine + Ammonium  (cytoplasm)
   Genes: COBRAProtein233

16. methionyl tRNA synthetase mitochondrial (METTRSm), EC 6.1.1.10
   ATP + L_Methionine + tRNA Met → AMP + Diphosphate + L Methionyl tRNA Met  (mitochondrion)
   Genes: COBRAProtein247 and COBRAProtein631